One subsystem of 1262836.0 (lanl/friendlyNets), a genome-scale metabolic model of Clostridium sp. CAG:75: 4 reactions and 4 genes.
The model file names no subsystems; reactions are grouped by the subsystem or pathway that their identifiers have in BiGG, VMH, KEGG or MetaCyc, so a group may be only a fragment of its pathway.

reaction | equation | compartment | EC | gene rule | PMID
Sedoheptulose 1,7-bisphosphate D-glyceraldehyde-3-phosphate-lyase | Sedoheptulose 1,7-bisphosphate <-> D-Erythrose4-phosphate + Glycerone-phosphate | cytosol | 4.1.2.-, 4.1.2.13 | CCZ52340.1 | -
D-Fructose 6-phosphate:D-glyceraldehyde-3-phosphate glycolaldehyde transferase | D-fructose-6-phosphate + Glyceraldehyde3-phosphate <-> D-Xylulose5-phosphate + D-Erythrose4-phosphate | cytosol | 2.2.1.1 | CCZ52321.1 or CCZ52320.1 | -
D-fructose-6-phosphate D-erythrose-4-phosphate-lyase (adding phosphate; acetyl-phosphate-forming) | Phosphate + D-fructose-6-phosphate -> H2O + Acetylphosphate + D-Erythrose4-phosphate | cytosol | 4.1.2.22 | CCZ52238.1 | -
D-fructose-6-phosphate D-erythrose-4-phosphate-lyase (adding phosphate, acetyl-phosphate-forming) | 6-O-phosphonato-beta-D-fructofuranose + Phosphate -> H2O + Acetylphosphate + D-Erythrose4-phosphate | cytosol | 4.1.2.22 | - | -

Subsystem: Carbon fixation in photosynthetic organisms